EMBL GEMs Lactobacillus rhamnosus GG GG ATCC 53103: Aromatic Compounds Degradation, B Ketoadipate pathway
Organism: Lactobacillus rhamnosus GG GG ATCC 53103
6 reactions and 2 genes.
The model file names no subsystems; reactions are grouped by the subsystem or pathway that their identifiers have in BiGG, VMH, KEGG or MetaCyc, so a group may be only a fragment of its pathway.

1. Dehydroshikimate dehydratase, EC 4.2.1.118
   3-Dehydroshikimate → H2O + 3,4-Dihydroxybenzoate  (cytosol)

2. Protocatechuate 3 4 dioxygenase, EC 1.13.11.3
   O2 + 3,4-Dihydroxybenzoate → 2 H+ + Cis,cis-Butadiene-1,2,4-tricarboxylate  (cytosol)

3. MUCCY kt, EC 5.5.1.2
   H+ + Cis,cis-Butadiene-1,2,4-tricarboxylate → 4-Carboxymuconolactone  (cytosol)

4. 4CMLCL kt, EC 4.1.1.44
   H+ + 4-Carboxymuconolactone → CO2 + 5-Oxo-4,5-dihydrofuran-2-acetate  (cytosol)
   Genes: EL173_RS07025 [WP_005715694_1]

5. 3-oxoadipate enol-lactone hydrolase, EC 3.1.1.24
   H2O + 5-Oxo-4,5-dihydrofuran-2-acetate → H+ + 3-Oxoadipate  (cytosol)
   Genes: WP_015765071.1

6. 3-oxoadipate CoA-transferase, EC 2.8.3.6
   Succinyl-CoA + 3-Oxoadipate → 3-Oxoadipyl-CoA + Succinate  (cytosol)